Lactobacillus plantarum strain LL441 (Tjmoutinho/Lactobacillus): Lysine degradation
Organism: Lactiplantibacillus plantarum
3 reactions and 2 genes.
The model file names no subsystems; reactions are grouped by the subsystem or pathway that their identifiers have in BiGG, VMH, KEGG or MetaCyc, so a group may be only a fragment of its pathway.

reaction | equation | compartment | EC | gene rule | PMID
rxn02170_c: L-3-Aminobutyryl-CoA ammonia-lyase | L-3-Aminobutyryl-CoA <=> NH3 + H+ + Crotonyl-CoA | cytosol | 4.3.1.14 | 1590_._309_._peg_._82 | -
rxn02916_c: 6-Amino-2-oxohexanoate cyclation | 2-Oxo-6-aminocaproate => H2O + H+ + delta1-Piperideine-2-carboxylate | cytosol | - | - | -
rxn00314_c: N2-(D-1-carboxylethyl)-L-lysine:NADP+ oxidoreductase (L-lysine-forming) | H2O + NADP + Lysopine <=> NADPH + Pyruvate + L-Lysine + H+ | cytosol | 1.5.1.16 | 1590_._309_._peg_._520 | -

Genes: 1590_._309_._peg_._82, 1590_._309_._peg_._520